Gut microbiome atlas model msp_1981: Chlorocyclohexane and chlorobenzene degradation
Organism: Prevotella sp. UBA7263 & UBA7283 & RUG423 & RUG136 & RUG144 (metagenomic species pangenome msp_1981)
4 reactions.
The model file names no subsystems; reactions are grouped by the subsystem or pathway that their identifiers have in BiGG, VMH, KEGG or MetaCyc, so a group may be only a fragment of its pathway.

reaction | equation | compartment | EC | gene rule | PMID
1,3,4,6-Tetrachloro-1,4-cyclohexadiene chlorohydrolase | H2O + 1,3,4,6-Tetrachloro-1,4-cyclohexadiene <-> H+ + Cl- + 2,4,5-Trichloro-2,5-cyclohexadiene-1-ol | cytosol | 3.8.1.5 | - | -
rxn03671 | H2O + 2,4,5-Trichloro-2,5-cyclohexadiene-1-ol <-> H+ + Cl- + 2,5-Dichloro-2,5-cyclohexadiene-1,4-diol | cytosol | 3.8.1.5 | - | -
beta-hexachlorocyclohexane halidohydrolase | H2O + beta-BHC <-> H+ + Cl- + beta-2,3,4,5,6-Pentachlorocyclohexanol | cytosol | 3.8.1.5 | - | -
beta-2,3,4,5,6-Pentachlorocyclohexanol halidohydrolase | H2O + beta-2,3,4,5,6-Pentachlorocyclohexanol <-> H+ + Cl- + beta-2,3,5,6-Tetrachloro-1,4-cyclohexanediol | cytosol | 3.8.1.5 | - | -